Murein Biosynthesis in Pseudomonas putida KT2440
Subsystem of SI3_iJN1411final_flux_w_rhamnolipid_biosynthesis (liaochen1988/Source_code_for_Pseudomonas_Metabolomics_Paper), a genome-scale metabolic model of Pseudomonas putida KT2440. It holds 15 reactions and 8 genes.
The model file names no subsystems; reactions are grouped by the subsystem or pathway that their identifiers have in BiGG, VMH, KEGG or MetaCyc, so a group may be only a fragment of its pathway.

- 2 Undecaprenyl diphospho N acetylmuramoyl N acetylglucosamine L ala D glu meso 2 6 diaminopimeloyl D ala D ala [cytosol] → 2 H [cytosol] + two linked disacharide pentapeptide murein units uncrosslinked middle of chain [periplasm] + 2 Undecaprenyl diphosphate [cytosol]. murein polymerizing transglycosylase, encoded by PP_0572 or PP_4683 or PP_5084.
- two linked disacharide pentapeptide murein units uncrosslinked middle of chain → D Alanine + two disacharide linked murein units pentapeptide crosslinked tetrapeptide A2pm D ala middle of chain in the periplasm. murein crosslinking transpeptidase 1A A2pm D ala periplasm, encoded by PP_5084 or PP_4683 or PP_3741 or PP_4807 or PP_1331.
- H2O + two disacharide linked murein units pentapeptide crosslinked tetrapeptide A2pm D ala middle of chain → D Alanine + two disacharide linked murein units tetrapeptide corsslinked tetrapeptide A2pm D ala middle of chain in the periplasm. murein D D carboxypeptidase murein5px4p periplasm (EC 3.4.16.4), encoded by PP_4803 or PP_2098.
- H2O + two disacharide linked murein units pentapeptide crosslinked tetrapeptide A2pm D ala middle of chain → D Alanyl D alanine + two disacharide linked murein units tripeptide crosslinked tetrapeptide A2pm D ala middle of chain in the periplasm. murein L D carboxypeptidase murein5px4p periplasm (EC 3.4.17.13), no gene assigned.
- two linked disacharide pentapeptide murein units uncrosslinked middle of chain → D Alanyl D alanine + two disacharide linked murein units pentapeptide corsslinked tripeptide A2pm A2pm middle of chain in the periplasm. murein crosslinking transpeptidase 1B A2pm A2pm periplasm, encoded by PP_5084 or PP_4683.
- H2O + two disacharide linked murein units pentapeptide corsslinked tripeptide A2pm A2pm middle of chain → D Alanyl D alanine + two disacharide linked murein units tripeptide crosslinked tripeptide A2pm A2pm middle of chain in the periplasm. murein L D carboxypeptidase murein5px3p periplasm (EC 3.4.17.13), no gene assigned.
- H2O + two linked disacharide pentapeptide murein units uncrosslinked middle of chain → D Alanine + two linked disacharide pentapeptide and tetrapeptide murein units uncrosslinked middle of chain in the periplasm. murein D D carboxypeptidase murein5p5p periplasm (EC 3.4.16.4), encoded by PP_2098 or PP_4803.
- H2O + two linked disacharide pentapeptide and tetrapeptide murein units uncrosslinked middle of chain → D Alanine + two linked disacharide tetrapeptide murein units uncrosslinked middle of chain in the periplasm. murein D D carboxypeptidase murein5p4p periplasm (EC 3.4.16.4), encoded by PP_4803 or PP_2098.
- H2O + two linked disacharide tetrapeptide murein units uncrosslinked middle of chain → D Alanine + two linked disacharide tetrapeptide and tripeptide murein units uncrosslinked middle of chain in the periplasm. murein L D carboxypeptidase murein4p4p periplasm (EC 3.4.17.13), no gene assigned.
- H2O + two linked disacharide tetrapeptide and tripeptide murein units uncrosslinked middle of chain → D Alanine + two linked disacharide tripeptide murein units uncrosslinked middle of chain in the periplasm. murein L D carboxypeptidase murein4p3p periplasm (EC 3.4.17.13), no gene assigned.
- H2O + two linked disacharide pentapeptide murein units uncrosslinked middle of chain → D Alanyl D alanine + two linked disacharide pentapeptide and tripeptide murein units uncrosslinked middle of chain in the periplasm. murein L D carboxypeptidase murein5p5p periplasm (EC 3.4.17.13), no gene assigned.
- H2O + two linked disacharide pentapeptide and tripeptide murein units uncrosslinked middle of chain → D Alanine + two linked disacharide tetrapeptide and tripeptide murein units uncrosslinked middle of chain in the periplasm. murein D D carboxypeptidase murein5p3p periplasm (EC 3.4.16.4), encoded by PP_2098 or PP_4803.
- two linked disacharide pentapeptide murein units uncrosslinked middle of chain [periplasm] + Undecaprenyl diphospho N acetylmuramoyl N acetylglucosamine L ala D glu meso 2 6 diaminopimeloyl D ala D ala [cytosol] → H [cytosol] + three linked disacharide pentapeptide murein units uncrosslinked middle of chain [periplasm] + Undecaprenyl diphosphate [cytosol]. murein polymerizing transglycosylase 2 three linked units, encoded by PP_5084 or PP_4683 or PP_0572.
- three linked disacharide pentapeptide murein units uncrosslinked middle of chain → 2 D Alanine + three disacharide linked murein units pentapeptide crosslinked tetrapeptide A2pm D ala tetrapeptide corsslinked tetrapeptide A2pm D ala middle of chain in the periplasm. murein crosslinking transpeptidase 1A A2pm D ala periplasm, encoded by PP_1331 or PP_5084 or PP_3741 or PP_4683.
- H2O + three disacharide linked murein units pentapeptide crosslinked tetrapeptide A2pm D ala tetrapeptide corsslinked tetrapeptide A2pm D ala middle of chain → D Alanine + three disacharide linked murein units tetrapeptide crosslinked tetrapeptide A2pm D ala tetrapeptide corsslinked tetrapeptide A2pm D ala middle of chain in the periplasm. murein D D carboxypeptidase murein5px4px4p periplasm (EC 3.4.16.4), encoded by PP_2098 or PP_4803.

Genes: PP_5084, PP_4683, PP_3741, PP_4807, PP_1331, PP_4803, PP_2098, PP_0572